Path2Models BMID000000142568: Fatty acid elongation
Organism: Bacillus sp. JS
14 reactions and 6 genes.
The model assigns no subsystems; reactions are grouped by the KEGG pathway of their KEGG reaction, so a group may be only a fragment of its pathway. Arrows are two-way because the pipeline did not curate directions.

1. butanoyl-CoA:acetyl-CoA C-butanoyltransferase, EC 2.3.1.155, 2.3.1.16, 2.3.1.9
   CoA + 3-oxohexanoyl-CoA ⇌ acetyl-CoA(4-) + butanoyl-CoA  (intracellular)
   Genes: MY9_1137 or MY9_2435

2. (S)-hydroxyhexanoyl-CoA:NAD+ oxidoreductase, EC 1.1.1.211, 1.1.1.35
   H(+) + NADH(2-) + 3-oxohexanoyl-CoA ⇌ (S)-3-hydroxyhexanoyl-CoA + NAD(+)  (intracellular)
   Genes: MY9_3322

3. (S)-Hydroxyhexanoyl-CoA hydro-lyase, EC 4.2.1.-, 4.2.1.17, 4.2.1.74
   H2O + trans-hex-2-enoyl-CoA ⇌ (S)-3-hydroxyhexanoyl-CoA  (intracellular)
   Genes: MY9_2844

4. (S)-hydroxyoctanoyl-CoA:NAD+ oxidoreductase, EC 1.1.1.211, 1.1.1.35
   H(+) + NADH(2-) + 3-oxooctanoyl-CoA ⇌ (S)-3-hydroxyoctanoyl-CoA + NAD(+)  (intracellular)
   Genes: MY9_3322

5. (S)-Hydroxyoctanoyl-CoA hydro-lyase, EC 4.2.1.17, 4.2.1.74
   H2O + trans-oct-2-enoyl-CoA ⇌ (S)-3-hydroxyoctanoyl-CoA  (intracellular)
   Genes: MY9_2844

6. (S)-hydroxydecanoyl-CoA:NAD+ oxidoreductase, EC 1.1.1.211, 1.1.1.35
   H(+) + NADH(2-) + 3-oxodecanoyl-CoA ⇌ (S)-3-hydroxydecanoyl-CoA + NAD(+)  (intracellular)
   Genes: MY9_3322

7. (S)-Hydroxydecanoyl-CoA hydro-lyase, EC 4.2.1.17, 4.2.1.74
   H2O + trans-dec-2-enoyl-CoA ⇌ (S)-3-hydroxydecanoyl-CoA  (intracellular)
   Genes: MY9_2844

8. (S)-3-hydroxydodecanoyl-CoA:NAD+ oxidoreductase, EC 1.1.1.211, 1.1.1.35
   H(+) + NADH(2-) + 3-oxolauroyl-CoA ⇌ (S)-3-hydroxylauroyl-CoA + NAD(+)  (intracellular)
   Genes: MY9_3322

9. (S)-3-Hydroxydodecanoyl-CoA hydro-lyase, EC 4.2.1.17, 4.2.1.74
   H2O + trans-dodec-2-enoyl-CoA(4-) ⇌ (S)-3-hydroxylauroyl-CoA  (intracellular)
   Genes: MY9_2844

10. (S)-3-Hydroxytetradecanoyl-CoA:NAD+ oxidoreductase, EC 1.1.1.211, 1.1.1.35
   H(+) + NADH(2-) + 3-oxotetradecanoyl-CoA ⇌ (S)-3-hydroxytetradecanoyl-CoA + NAD(+)  (intracellular)
   Genes: MY9_3322

11. (S)-3-Hydroxytetradecanoyl-CoA hydro-lyase, EC 4.2.1.17, 4.2.1.74
   H2O + trans-tetradec-2-enoyl-CoA ⇌ (S)-3-hydroxytetradecanoyl-CoA  (intracellular)
   Genes: MY9_2844

12. (S)-3-Hydroxyhexadecanoyl-CoA:NAD+ oxidoreductase, EC 1.1.1.211, 1.1.1.35
   H(+) + NADH(2-) + 3-oxopalmitoyl-CoA(4-) ⇌ NAD(+) + (S)-3-hydroxypalmitoyl-CoA  (intracellular)
   Genes: MY9_3322

13. (S)-3-Hydroxyhexadecanoyl-CoA hydro-lyase, EC 4.2.1.17, 4.2.1.74
   H2O + (E)-hexadec-2-enoyl-CoA ⇌ (S)-3-hydroxypalmitoyl-CoA  (intracellular)
   Genes: MY9_2844

14. Palmitoyl-CoA hydrolase, EC 3.1.2.2, 3.1.2.22
   H2O + palmitoyl-CoA ⇌ H(+) + palmitate + CoA  (intracellular)
   Genes: MY9_1128 or MY9_2846

Genes: MY9_1137, MY9_2435, MY9_3322, MY9_2844, MY9_1128, MY9_2846